Pathway: Carbon fixation in photosynthetic organisms - Arthrobacter sp. Hiyo8
KEGG pathway arh00710
Organism: Arthrobacter sp. Hiyo8 (Prokaryotes > Bacteria > Actinomycetota > Arthrobacter)
Derived from the reference map by orthology, which does not show that the pathway is active here.
Class: Metabolism > Energy metabolism

Reductive pentose phosphate cycle (Calvin cycle) (module M00165, partly present)
Step 1: CO2 + D-Ribulose 1,5-bisphosphate => 3-Phospho-D-glycerate. Reaction R00024. No gene is listed for this step.
Step 2: 3-Phospho-D-glycerate => 3-Phospho-D-glyceroyl phosphate. ATP + 3-Phospho-D-glycerate <=> ADP + 3-Phospho-D-glyceroyl phosphate (R01512, EC 2.7.2.3). Catalysed by phosphoglycerate kinase: AHiyo8_62810.
Step 3: 3-Phospho-D-glyceroyl phosphate => D-Glyceraldehyde 3-phosphate. D-Glyceraldehyde 3-phosphate + Orthophosphate + NAD+ <=> 3-Phospho-D-glyceroyl phosphate + NADH + H+ (R01061, EC 1.2.1.12). Catalysed by glyceraldehyde 3-phosphate dehydrogenase (phosphorylating): AHiyo8_59990, AHiyo8_62800.
Step 4: D-Glyceraldehyde 3-phosphate <=> Glycerone phosphate (R01015, EC 5.3.1.1). Catalysed by triosephosphate isomerase (TIM): AHiyo8_62820.
Step 5: D-Glyceraldehyde 3-phosphate + Glycerone phosphate => D-Fructose 1,6-bisphosphate. D-Fructose 1,6-bisphosphate <=> Glycerone phosphate + D-Glyceraldehyde 3-phosphate (R01068, EC 4.1.2.13). Catalysed by fructose-bisphosphate aldolase, class II: AHiyo8_15340, AHiyo8_29760.
Step 6: D-Fructose 1,6-bisphosphate => D-Fructose 6-phosphate. D-Fructose 1,6-bisphosphate + H2O <=> D-Fructose 6-phosphate + Orthophosphate (R00762, EC 3.1.3.11). Catalysed by fructose-1,6-bisphosphatase II: AHiyo8_17490.
Step 7: D-Fructose 6-phosphate + D-Glyceraldehyde 3-phosphate <=> D-Erythrose 4-phosphate + D-Xylulose 5-phosphate (R01067, EC 2.2.1.1). Catalysed by transketolase: AHiyo8_42920, AHiyo8_62910, AHiyo8_64360.
Step 8: D-Erythrose 4-phosphate + Glycerone phosphate => Sedoheptulose 1,7-bisphosphate. Sedoheptulose 1,7-bisphosphate <=> Glycerone phosphate + D-Erythrose 4-phosphate (R01829, EC 4.1.2.13). Catalysed by fructose-bisphosphate aldolase, class II: AHiyo8_15340, AHiyo8_29760.
Step 9: From the product of step 7: D-Erythrose 4-phosphate + D-Fructose 6-phosphate => Sedoheptulose 7-phosphate + D-Glyceraldehyde 3-phosphate. Reaction R08575. No gene is listed for this step.
Step 10: From the product of step 8: Sedoheptulose 1,7-bisphosphate => Sedoheptulose 7-phosphate. Reaction R01845. No gene is listed for this step.
Step 11: Sedoheptulose 7-phosphate + D-Glyceraldehyde 3-phosphate <=> D-Ribose 5-phosphate + D-Xylulose 5-phosphate (R01641, EC 2.2.1.1). Catalysed by transketolase: AHiyo8_42920, AHiyo8_62910, AHiyo8_64360.
Step 12: D-Ribose 5-phosphate <=> D-Ribulose 5-phosphate (R01056, EC 5.3.1.6). Catalysed by ribose 5-phosphate isomerase B: AHiyo8_03450, AHiyo8_20750, AHiyo8_30950, AHiyo8_42840, AHiyo8_60330.
Step 13: From the product of step 11: D-Xylulose 5-phosphate => D-Ribulose 5-phosphate. D-Ribulose 5-phosphate <=> D-Xylulose 5-phosphate (R01529, EC 5.1.3.1). Catalysed by ribulose-phosphate 3-epimerase: AHiyo8_10370.
Step 14: D-Ribulose 5-phosphate => D-Ribulose 1,5-bisphosphate. Reaction R01523. No gene is listed for this step.

Further reactions
- Phosphoenolpyruvate => Oxaloacetate. Orthophosphate + Oxaloacetate <=> H2O + Phosphoenolpyruvate + CO2 (R00345, EC 4.1.1.31). Catalysed by phosphoenolpyruvate carboxylase: AHiyo8_28340.
